KBase model GCF_001705565.1: Tryptophan metabolism
Organism: Xanthomonas fragariae
7 reactions and 6 genes.
The model file names no subsystems; reactions are grouped by the subsystem or pathway that their identifiers have in BiGG, VMH, KEGG or MetaCyc, so a group may be only a fragment of its pathway.

1. Indole-3-acetamide amidohydrolase, EC 3.5.1.4
   H2O + Indole-3-acetamide -> NH3 + Indoleacetate  (cytosol)
   Genes: BER92_RS08895 and BER92_RS08990

2. L-tryptophan:oxygen 2,3-oxidoreductase (decyclizing), EC 1.13.11.11, 1.13.11.52
   O2 + L-Tryptophan -> N-Formylkynurenine  (cytosol)
   Genes: BER92_RS00540

3. N-Formyl-L-kynurenine amidohydrolase, EC 3.5.1.9
   H2O + N-Formylkynurenine -> Formate + H+ + L-Kynurenine  (cytosol)

4. L-Kynurenine,NADPH:oxygen oxidoreductase (3-hydroxylating), EC 1.14.13.9
   NADPH + O2 + H+ + L-Kynurenine -> H2O + NADP + 3-Hydroxy-L-kynurenine  (cytosol)
   Genes: BER92_RS08390

5. 3-Hydroxy-L-kynurenine hydrolase, EC 3.7.1.3
   H2O + 3-Hydroxy-L-kynurenine -> L-Alanine + H+ + 3-Hydroxyanthranilate  (cytosol)
   Genes: BER92_RS08395

6. 3-Hydroxyanthranilate:oxygen 3,4-oxidoreductase (decyclizing), EC 1.13.11.6
   O2 + 3-Hydroxyanthranilate -> H+ + 2-Amino-3-carboxymuconate semialdehyde  (cytosol)
   Genes: BER92_RS08405

7. rxn02989
   2-Amino-3-carboxymuconate semialdehyde -> H2O + Quinolinate  (cytosol)
   Genes: BER92_RS08405